One subsystem of output_pathwaytools_UTI89 (PaulineGHG/aucomana), a genome-scale metabolic model of an organism or community that the file does not name: 19 reactions and 6 genes.

reaction | equation | compartment | EC | gene rule | PMID
acetoacetyl-[acyl-carrier protein] reductase | an acetoacetyl-[acp] + NADPH + H+ → a (3R)-3-hydroxybutanoyl-[acp] + NADP+ | cytosol | - | UTI89_C1218 | -
(3R)-3-hydroxybutanoyl-[acyl-carrier-protein] hydratase | a (3R)-3-hydroxybutanoyl-[acp] → H2O + a (2E)-but-2-enoyl-[acp] | cytosol | - | UTI89_C1019 | -
crotonyl-[acp] reductase | a (2E)-but-2-enoyl-[acp] + NADH + H+ → a butanoyl-[acp] + NAD+ | cytosol | - | UTI89_C1561 | -
3-oxo-hexanoyl-[acyl-carrier protein] synthase | a butanoyl-[acp] + a malonyl-[acp] + H+ → a 3-oxohexanoyl-[acp] + CO2 + a soluble [acyl-carrier protein] | cytosol | - | (UTI89_C2608) or (UTI89_C1216) or (UTI89_C1221) | -
3-hydroxyhexanoyl-[acyl-carrier protein] reductase | a 3-oxohexanoyl-[acp] + NADPH + H+ → a (3R)-3-hydroxyhexanoyl-[acp] + NADP+ | cytosol | - | UTI89_C1218 | -
3-hydroxydecanoyl-[acyl-carrier-protein] dehydratase | a (3R)-3-hydroxyhexanoyl-[acp] → a (2E)-hex-2-enoyl-[acp] + H2O | cytosol | - | UTI89_C1019 | -
trans hex-2-enoyl-[acp]-reductase | a (2E)-hex-2-enoyl-[acp] + NADH + H+ → a hexanoyl-[acp] + NAD+ | cytosol | - | UTI89_C1561 | -
3-oxo-octanoyl-[acyl-carrier protein] synthase | a hexanoyl-[acp] + a malonyl-[acp] + H+ → a 3-oxooctanoyl-[acp] + CO2 + a soluble [acyl-carrier protein] | cytosol | - | (UTI89_C2608) or (UTI89_C1216) or (UTI89_C1221) | -
3-oxo-octanoyl-[acyl-carrier protein] reductase | a 3-oxooctanoyl-[acp] + H+ + NADPH → NADP+ + a (3R)-3-hydroxyoctanoyl-[acp] | cytosol | - | UTI89_C1218 | -
3-hydroxydecanoyl-[acyl-carrier-protein] dehydratase | a (3R)-3-hydroxyoctanoyl-[acp] → a (2E)-oct-2-enoyl-[acp] + H2O | cytosol | - | UTI89_C1019 | -
trans oct-2-enoyl-[acp] reductase | a (2E)-oct-2-enoyl-[acp] + NADH + H+ → an octanoyl-[acp] + NAD+ | cytosol | - | UTI89_C1561 | -
3-oxo-decanoyl-[acyl-carrier protein] synthase | an octanoyl-[acp] + a malonyl-[acp] + H+ → a 3-oxodecanoyl-[acp] + CO2 + a soluble [acyl-carrier protein] | cytosol | - | (UTI89_C2608) or (UTI89_C1216) or (UTI89_C1221) | -
3-oxo-decanoyl-[acyl-carrier protein] reductase | a 3-oxodecanoyl-[acp] + NADPH + H+ → a (3R)-3-hydroxydecanoyl-[acp] + NADP+ | cytosol | - | UTI89_C1218 | -
3-hydroxydecanoyl-[acyl-carrier-protein] dehydratase | a (3R)-3-hydroxydecanoyl-[acp] → a (2E)-dec-2-enoyl-[acp] + H2O | cytosol | - | UTI89_C1019 | -
trans-Δ2-decenoyl-[acp]-reductase | a (2E)-dec-2-enoyl-[acp] + NADH + H+ → a decanoyl-[acyl-carrier protein] + NAD+ | cytosol | - | UTI89_C1561 | -
3-oxo-dodecanoyl-[acyl-carrier protein] synthase | a decanoyl-[acyl-carrier protein] + a malonyl-[acp] + H+ → a 3-oxododecanoyl-[acp] + CO2 + a soluble [acyl-carrier protein] | cytosol | - | (UTI89_C2608) or (UTI89_C1216) or (UTI89_C1221) | -
3-oxo-dodecanoyl-[acyl-carrier protein] reductase | a 3-oxododecanoyl-[acp] + NADPH + H+ → a (3R)-3-hydroxydodecanoyl-[acp] + NADP+ | cytosol | - | UTI89_C1218 | -
3-hydroxydecanoyl-[acyl-carrier-protein] dehydratase | a (3R)-3-hydroxydodecanoyl-[acp] → a (2E)-dodec-2-enoyl-[acp] + H2O | cytosol | - | UTI89_C1019 | -
trans dodec-2-enoyl-[acp] reductase | a (2E)-dodec-2-enoyl-[acp] + NADH + H+ → a dodecanoyl-[acp] + NAD+ | cytosol | - | UTI89_C1561 | -

Subsystem: streptorubin B biosynthesis